D-Arginine and D-ornithine metabolism in an organism or community that the file does not name
Subsystem of bin56_SPAdes_re-assembly_contigs.fa_assembly.RAST.mdl (vicru93/Community-scale-metabolic-modelling-in-AD), a genome-scale metabolic model of an organism or community that the file does not name. It holds 3 reactions.
The model file names no subsystems; reactions are grouped by the subsystem or pathway that their identifiers have in BiGG, VMH, KEGG or MetaCyc, so a group may be only a fragment of its pathway.

reaction | equation | compartment | EC | gene rule | PMID
D-threo-2,4-diaminopentanoate:NAD+ oxidoreductase (deaminating) | 2-Amino-4-oxopentanoate + NADH + NH3 + H+ -> H2O + NAD + 2,4-Diaminopentanoate | cytosol | 1.4.1.12 | - | -
D-Ornithine 4,5-aminomutase | 2,4-Diaminopentanoate -> D-Ornithine | cytosol | 5.4.3.5 | - | -
ornithine racemase | D-Ornithine -> Ornithine | cytosol | 5.1.1.12, 5.1.1.9, 5.1.1.10 | - | -